Valine, leucine and isoleucine degradation in Pseudomonas putida KT2440
Subsystem of RA1 (SystemsBioinformatics/pub-data), a genome-scale metabolic model of Pseudomonas putida KT2440. It holds 33 reactions and 50 genes.

reaction | equation | compartment | EC | gene rule | PMID
2-Methyl-3-oxopropanoate:NAD+ oxidoreductase (CoA-propanoylating) | NAD+ + CoA + 2-Methyl-3-oxopropanoate <-> NADH + CO2 + H+ + Propanoyl-CoA | system | 1.2.1.27 | PP_4667 or PP_0597 | -
acetyl-CoA:propanoyl-CoA 2-C-acetyltransferase; | Acetyl-CoA + Propanoyl-CoA <-> CoA + 2-Methylacetoacetyl-CoA | system | 2.3.1.9, 2.3.1.16 | PP_3754 or PP_2137 or PP_2051 or PP_0582 or PP_3355 | -
(2S,3S)-3-hydroxy-2-methylbutanoyl-CoA:NAD+ oxidoreductase | NAD+ + (2S,3S)-3-Hydroxy-2-methylbutanoyl-CoA <-> NADH + H+ + 2-Methylacetoacetyl-CoA | system | 1.1.1.35, 1.1.1.178 | PP_2136 | -
propanoyl-CoA:carbon-dioxide ligase (ADP-forming) | ATP + Propanoyl-CoA + HCO3- <-> ADP + Orthophosphate + (S)-Methylmalonyl-CoA | system | 6.4.1.3 | PP_4067 or PP_0558 or PP_4065 | -
L-leucine:NAD+ oxidoreductase (deaminating) | H2O + NAD+ + L-Leucine <-> NADH + Ammonia + H+ + 4-Methyl-2-oxopentanoate | system | 1.4.1.9 | PP_4617 | -
L-Leucine:2-oxoglutarate aminotransferase | 2-Oxoglutarate + L-Leucine <-> L-Glutamate + 4-Methyl-2-oxopentanoate | system | 2.6.1.6, 2.6.1.42, 2.6.1.67 | PP_3511 | -
L-Valine:2-oxoglutarate aminotransferase | 2-Oxoglutarate + L-Valine <-> L-Glutamate + 3-Methyl-2-oxobutanoic acid | system | 2.6.1.6, 2.6.1.42 | PP_3511 | -
L-Isoleucine:2-oxoglutarate aminotransferase | 2-Oxoglutarate + L-Isoleucine <-> L-Glutamate + (S)-3-Methyl-2-oxopentanoic acid | system | 2.6.1.42 | PP_3511 | -
L-3-amino-isobutanoate:2-oxoglutarate aminotransferase | 2-Oxoglutarate + L-3-Aminoisobutanoate <-> L-Glutamate + (S)-Methylmalonate semialdehyde | system | 2.6.1.22 | PP_4108 or PP_4154 | -
(S)-Methylmalonate semialdehyde:NAD+ oxidoreductase | H2O + NAD+ + (S)-Methylmalonate semialdehyde -> NADH + H+ + Methylmalonate | system | 1.2.1.3 | PP_2487 or PP_3646 or PP_1948 or PP_0708 or PP_5372 or PP_2694 or PP_5120 or PP_5258 | -
methylmalonate:CoA ligase (AMP-forming) | ATP + CoA + Methylmalonate -> Diphosphate + AMP + (R)-Methylmalonyl-CoA | system | 6.2.1.- | PP_4243 or PP_4549 or PP_2038 or PP_4550 | -
L-Alanine:3-oxopropanoate aminotransferase | L-Alanine + (S)-Methylmalonate semialdehyde <-> Pyruvate + L-3-Aminoisobutanoate | system | 2.6.1.18 | PP_0596 | -
3-Hydroxy-2-methylpropanoate:NAD+ oxidoreductase | NAD+ + (S)-3-Hydroxyisobutyrate <-> NADH + H+ + (S)-Methylmalonate semialdehyde | system | 1.1.1.31, 1.1.1.35 | PP_4666 or PP_1143 or PP_2136 | -
rxn07434 | Thiamin diphosphate + (S)-3-Methyl-2-oxopentanoic acid -> CO2 + 2-Methyl-1-hydroxybutyl-ThPP | system | 1.2.4.4 | PP_0555 or PP_4401 or PP_4402 or PP_0554 | -
rxn07435 | Enzyme N6-(lipoyl)lysine + 2-Methyl-1-hydroxybutyl-ThPP -> Thiamin diphosphate + [Dihydrolipoyllysine-residue (2-methylpropanoyl)transferase] S-(2-methylbutanoyl)dihydrolipoyllysine | system | 1.2.4.4 | PP_0555 or PP_4401 or PP_4402 or PP_0554 | -
rxn07430 | Thiamin diphosphate + 3-Methyl-2-oxobutanoic acid -> CO2 + 2-Methyl-1-hydroxypropyl-ThPP | system | 1.2.4.4 | PP_0555 or PP_4401 or PP_4402 or PP_0554 | -
rxn07431 | Enzyme N6-(lipoyl)lysine + 2-Methyl-1-hydroxypropyl-ThPP -> Thiamin diphosphate + [Dihydrolipoyllysine-residue (2-methylpropanoyl)transferase] S-(2-methylpropanoyl)dihydrolipoyllysine | system | 1.2.4.4 | PP_0555 or PP_4401 or PP_4402 or PP_0554 | -
rxn07432 | Thiamin diphosphate + 4-Methyl-2-oxopentanoate -> CO2 + 3-Methyl-1-hydroxybutyl-ThPP | system | 1.2.4.4 | PP_0555 or PP_4401 or PP_4402 or PP_0554 | -
rxn07433 | Enzyme N6-(lipoyl)lysine + 3-Methyl-1-hydroxybutyl-ThPP -> Thiamin diphosphate + [Dihydrolipoyllysine-residue (2-methylpropanoyl)transferase] S-(3-methylbutanoyl)dihydrolipoyllysine | system | 1.2.4.4 | PP_0555 or PP_4401 or PP_4402 or PP_0554 | -
3-methylbutanoyl-CoA:enzyme N6-(dihydrolipoyl)lysine S-(3-methylbutanoyl)transferase | 3-Methylbutanoyl-CoA + Enzyme N6-(dihydrolipoyl)lysine <-> CoA + [Dihydrolipoyllysine-residue (2-methylpropanoyl)transferase] S-(3-methylbutanoyl)dihydrolipoyllysine | system | 2.3.1.168 | PP_4403 | -
2-methylpropanoyl-CoA:enzyme N6-(dihydrolipoyl)lysine S-(2-methylpropanoyl)transferase | 2-Methylpropanoyl-CoA + Enzyme N6-(dihydrolipoyl)lysine <-> CoA + [Dihydrolipoyllysine-residue (2-methylpropanoyl)transferase] S-(2-methylpropanoyl)dihydrolipoyllysine | system | 2.3.1.168 | PP_4403 | -
(S)-2-methylbutanoyl-CoA:enzyme N6-(dihydrolipoyl)lysine S-(2-methylbutanoyl)transferase | Enzyme N6-(dihydrolipoyl)lysine + (S)-2-Methylbutanoyl-CoA <-> CoA + [Dihydrolipoyllysine-residue (2-methylpropanoyl)transferase] S-(2-methylbutanoyl)dihydrolipoyllysine | system | 2.3.1.168 | PP_4403 | -
L-valine:NAD+ oxidoreductase(deaminating) | H2O + NAD+ + L-Valine <-> NADH + Ammonia + H+ + 3-Methyl-2-oxobutanoic acid | system | 1.4.1.9, 1.4.1.23 | PP_4617 | -
Acetoacetate:CoA ligase (AMP-forming) | ATP + CoA + Acetoacetate -> Diphosphate + AMP + Acetoacetyl-CoA | system | 6.2.1.16 | PP_3071 | -
(S)-3-Hydroxy-3-methylglutaryl-CoA hydro-lyase (trans-3-methylglutaconyl-CoA-forming) | (S)-3-Hydroxy-3-methylglutaryl-CoA <-> H2O + 3-Methylglutaconyl-CoA | system | 4.2.1.18 | PP_4066 | -
3-Methylcrotonoyl-CoA:carbon-dioxide ligase (ADP-forming) | ATP + HCO3- + 3-Methylcrotonyl-CoA <-> ADP + Orthophosphate + 3-Methylglutaconyl-CoA | system | 6.4.1.4 | PP_4067 or PP_0558 or PP_4065 | -
2-methylpropanoyl-CoA:(acceptor) 2,3-oxidoreductase | Acceptor + 2-Methylpropanoyl-CoA <-> Reduced acceptor + 2-Methylprop-2-enoyl-CoA | system | 1.3.8.1, 1.3.8.7, 1.3.99.12, 1.3.99.- | PP_3492 or PP_2216 or PP_4948 or PP_3725 or PP_2039 or PP_2793 or PP_2437 | -
(S)-2-methylbutanoyl-CoA:acceptor 2,3-oxidoreductase | Acceptor + (S)-2-Methylbutanoyl-CoA <-> Reduced acceptor + 2-Methylbut-2-enoyl-CoA | system | 1.3.8.1, 1.3.8.7, 1.3.99.12 | PP_3492 or PP_2216 or PP_4948 or PP_3725 or PP_2039 or PP_2793 or PP_2437 | -
(2S,3S)-3-Hydroxy-2-methylbutanoyl-CoA hydro-liase | (2S,3S)-3-Hydroxy-2-methylbutanoyl-CoA <-> H2O + 2-Methylbut-2-enoyl-CoA | system | 4.2.1.17 | PP_2136 or PP_3491 or PP_3284 or PP_4030 or PP_1412 or PP_3732 | -
(S)-3-Hydroxyisobutyryl-CoA hydro-lyase | H2O + 2-Methylprop-2-enoyl-CoA <-> (S)-3-Hydroxyisobutyryl-CoA | system | 4.2.1.17 | PP_2136 or PP_3491 or PP_3284 or PP_4030 or PP_1412 or PP_3732 | -
(S)-3-Hydroxyisobutyryl-CoA hydrolase | H2O + (S)-3-Hydroxyisobutyryl-CoA <-> CoA + (S)-3-Hydroxyisobutyrate | system | 3.1.2.4 | PP_3491 or PP_1412 | -
3-methylbutanoyl-CoA:electron-transfer flavoprotein 2,3-oxidoreductase | FAD + 3-Methylbutanoyl-CoA <-> FADH2 + 3-Methylcrotonyl-CoA | system | 1.3.8.4, 1.3.8.7 | PP_3492 or PP_2216 or PP_4064 or PP_3725 or PP_2039 or PP_2793 or PP_2437 | -
3-hydroxyisovaleryl-CoA hydro-lyase | 3-Hydroxyisovaleryl-CoA <-> H2O + 3-Methylcrotonyl-CoA | system | 4.2.1.17 | PP_2136 or PP_3491 or PP_3284 or PP_4030 or PP_1412 or PP_3732 | -

Genes: PP_4667, PP_0597, PP_3754, PP_2137, PP_2051, PP_0582, PP_3355, PP_4617, PP_3511, PP_3071, PP_4067, PP_0558, PP_4065, PP_4066, PP_3492, PP_2216, PP_4948, PP_3725, PP_2039, PP_2793, PP_2437, PP_4403, PP_4243, PP_4549, PP_2038, PP_4550, PP_2487, PP_3646, PP_1948, PP_0708, PP_5372, PP_2694, PP_5120, PP_5258, PP_4064, PP_2136, PP_3491, PP_3284, PP_4030, PP_1412, PP_3732, PP_0596, PP_4108, PP_4154, PP_4666, PP_1143, PP_0555, PP_4401, PP_4402, PP_0554